One subsystem of 401472.3 (emmamglass/ProbioticsAndWomensHealth), a genome-scale metabolic model of Corynebacterium ureicelerivorans: 5 reactions and 8 genes.
The model file names no subsystems; reactions are grouped by the subsystem or pathway that their identifiers have in BiGG, VMH, KEGG or MetaCyc, so a group may be only a fragment of its pathway.
The model names genes by KEGG entries, such as msm:MSMEG_6616. These are probably homologs, not this organism's own genes.

reaction | equation | compartment | EC | gene rule | PMID
cis-3-Chloro-2-propene-1-ol:NAD+ oxidoreductase | cis-3-Chloro-2-propene-1-ol + NAD ⇌ cis-3-Chloroallyl aldehyde + NADH + H+ | cytosol | 1.1.1.1 | msm:MSMEG_6616 or nzo:SAMEA4504057_0298 or bmyo:BG05_2495 or nae:BHE16_10795 | -
rxn06890 | H2O + cis-3-Chloroallyl aldehyde → cis-3-Chloroacrylic acid + 3 H+ | cytosol | 1.2.1.3 | sld:T261_0279 | -
Reduced Ferredoxin:Acetylene Oxidoreductase (Atp-Hydrolysing) | Ethyne + H2O + ATP + H+ + Reducedferredoxin ⇌ Ethylene + ADP + Phosphate + Oxidizedferredoxin | cytosol | 1.18.6.1 | geo:Geob_2455 or cpat:CLPA_c14340 | -
Formaldehyde dehydrogenase | H2O + NAD + Formaldehyde ⇌ NADH + Formate + 2 H+ | cytosol | 1.2.1.46 | malk:MalAC0309_0109 | -
Chloroacetaldehyde:NAD+ oxidoreductase | 2-Chloroethanal + H2O + NAD ⇌ Chloroacetic acid + NADH + 2 H+ | cytosol | 1.2.1.-, 1.2.1.3 | sld:T261_0279 | -

Subsystem: Chloroalkane and chloroalkene degradation